AGORA2 Staphylococcus aureus subsp aureus GR1: Cholesterol metabolism
Organism: Staphylococcus aureus subsp aureus GR1
6 reactions and 5 genes.

1. Dimethylallyltranstransferase (DMATT), EC 2.5.1.1
   Dimethylallyl diphosphate + Isopentenyl diphosphate => Geranyl diphosphate + Diphosphate  (cytosol)
   Genes: unknown genes and OOK_RS0105465
   Rhea 22411; KEGG R01658; MetaNetX MNXR97512

2. Geranyltranstransferase (GRTT), EC 2.5.1.10
   Geranyl diphosphate + Isopentenyl diphosphate => Farnesyl diphosphate + Diphosphate  (cytosol)
   Genes: unknown genes and OOK_RS0105465 and unknown gene
   Rhea 19364; KEGG R02003; MetaNetX MNXR99634

3. farnesyl-diphosphate:farnesyl-diphosphate farnesyltransferase (4,4-diapophytoene forming) (FRDPFT)
   2 Farnesyl diphosphate => Dehydrosqualene + 2 Diphosphate  (cytosol)
   Genes: OOK_RS0102345
   MetaNetX MNXR67183

4. Farnesyltranstransferase (FRTT), EC 2.5.1.29
   Farnesyl diphosphate + Isopentenyl diphosphate => 2-trans,6-trans,10-trans-geranylgeranyl diphosphate(3-) + Diphosphate  (cytosol)
   Genes: OOK_RS0109510 or OOK_RS0109500
   MetaNetX MNXR55435

5. Farnesyltranstransferase (Trans, Trans, Cis-Geranylgeranyl Diphosphate-Generating) (FT), EC 2.5.1.-
   Farnesyl diphosphate + Isopentenyl diphosphate => Diphosphate + trans,trans,cis-Geranylgeranyl diphosphate  (cytosol)
   Genes: OOK_RS0108370
   MetaNetX MNXR99666

6. (R)-Mevalonate:NADP+ Oxidoreductase (Coa Acylating) (r0488), EC 1.1.1.34
   CoA + (R)-mevalonate + 2 NADP+ <=> 2 H+ + Hydroxymethylglutaryl-CoA + 2 NADPH  (cytosol)
   MetaNetX MNXR2981